A KEGG organism pathway
Organism: Rahnella aceris ZF458 (Prokaryotes > Bacteria > Enterobacteria > Rahnella)
Projected from a reference pathway through KEGG orthologs, so not all of it need apply to this organism.

Interactions and regulation (reference wiring, genes placed by orthology)
Key: -> activation, -| inhibition, => induced expression, =| repressed expression, --- binding, -+- dissociation, ..> indirect effect, -/- lost interaction, ... state change.
ptsI -> ptsH (phosphorylation)
ptsH -> the complex of crr + ptsG; JHW33_10110 [nagE]; the complex of JHW33_05890 [malX]/JHW33_19930 [malX]/JHW33_20715 [malX] + crr; JHW33_11345 [scrA]/JHW33_25150 [scrA]; bglF/JHW33_13755 [bglF]/JHW33_25715 [bglF]; the complex of ascF + crr; the complex of treB + crr; crr; the complex of chbC group (chbC, JHW33_16285 [celB], JHW33_17580 [celB], JHW33_20765 [celB], JHW33_22975 [celB]) + JHW33_05190 [celA] group (JHW33_05190 [celA], JHW33_17575 [celA], JHW33_20775 [celA], JHW33_22980 [celA], JHW33_23490 [celA]) + chbA/JHW33_20760 [celC]/JHW33_22970 [celC]; JHW33_16790 [mtlA]; mngA; the complex of JHW33_08695 [manZ] + JHW33_08690 [manY] + manX; the complex of JHW33_12615 [srlE] + srlB + srlA; the complex of gatB + JHW33_11545 [gatC] + gatA; the complex of ulaA group (ulaA, JHW33_00750 [ulaA], JHW33_17405 [ulaA], JHW33_25550 [ulaA]) + ulaC/JHW33_00740 [ulaC]/JHW33_17415 [ulaC] + ulaB/JHW33_00745 [ulaB]/JHW33_17410 [ulaB] (phosphorylation)
The complex of crr + ptsG is linked to D-Glucose 6-phosphate (relation type not given)
The complex of JHW33_08695 [manZ] + JHW33_08690 [manY] + manX is linked to D-Mannose 6-phosphate (relation type not given)
JHW33_10110 [nagE] is linked to N-Acetyl-D-glucosamine 6-phosphate (relation type not given)
The complex of JHW33_05890 [malX]/JHW33_19930 [malX]/JHW33_20715 [malX] + crr is linked to Maltose 6'-phosphate/D-Glucose 6-phosphate (relation type not given)
bglF/JHW33_13755 [bglF]/JHW33_25715 [bglF] is linked to Arbutin 6-phosphate/Salicin 6-phosphate (relation type not given)
JHW33_11345 [scrA]/JHW33_25150 [scrA] is linked to Sucrose 6-phosphate (relation type not given)
The complex of ascF + crr is linked to Arbutin 6-phosphate/Salicin 6-phosphate/6-Phospho-beta-D-glucosyl-(1,4)-D-glucose (relation type not given)
crr is linked to N-Acetylmuramic acid 6-phosphate (relation type not given)
The complex of treB + crr is linked to alpha,alpha'-Trehalose 6-phosphate (relation type not given)
The complex of gatB + JHW33_11545 [gatC] + gatA is linked to Galactitol 1-phosphate (relation type not given)
The complex of JHW33_12615 [srlE] + srlB + srlA is linked to Sorbitol 6-phosphate (relation type not given)
mngA is linked to 2-O-(6-Phospho-alpha-mannosyl)-D-glycerate (relation type not given)
JHW33_16790 [mtlA] is linked to D-Mannitol 1-phosphate (relation type not given)
The complex of ulaA group + ulaC/JHW33_00740 [ulaC]/JHW33_17415 [ulaC] + ulaB/JHW33_00745 [ulaB]/JHW33_17410 [ulaB] is linked to L-Ascorbate 6-phosphate (relation type not given)
The complex of chbC group + JHW33_05190 [celA] group + chbA/JHW33_20760 [celC]/JHW33_22970 [celC] is linked to N,N'-Diacetylchitobiose 6'-phosphate/6-Phospho-beta-D-glucosyl-(1,4)-D-glucose (relation type not given)
ptsI -> fruB/ptsH (phosphorylation)
fruB/ptsH -> fruA (phosphorylation)
D-Glucose is linked to the complex of crr + ptsG (relation type not given)
D-Mannose is linked to the complex of JHW33_08695 [manZ] + JHW33_08690 [manY] + manX (relation type not given)
fruK is linked to beta-D-Fructose 1,6-bisphosphate (relation type not given)
N-Acetyl-D-glucosamine is linked to JHW33_10110 [nagE] (relation type not given)
Maltose/D-Glucose is linked to the complex of JHW33_05890 [malX]/JHW33_19930 [malX]/JHW33_20715 [malX] + crr (relation type not given)
ptsP -> npr (phosphorylation)
npr -> ptsN (phosphorylation)
Sucrose is linked to JHW33_11345 [scrA]/JHW33_25150 [scrA] (relation type not given)
Arbutin/Salicin is linked to bglF/JHW33_13755 [bglF]/JHW33_25715 [bglF] (relation type not given)
Arbutin/Salicin/Cellobiose is linked to the complex of ascF + crr (relation type not given)
Nitrogen is linked to ptsN (relation type not given)
alpha,alpha-Trehalose is linked to the complex of treB + crr (relation type not given)
N-Acetylmuramate is linked to crr (relation type not given)
D-Sorbitol is linked to the complex of JHW33_12615 [srlE] + srlB + srlA (relation type not given)
Galactitol is linked to the complex of gatB + JHW33_11545 [gatC] + gatA (relation type not given)
Mannitol is linked to JHW33_16790 [mtlA] (relation type not given)
2-O-(alpha-D-Mannosyl)-D-glycerate is linked to mngA (relation type not given)
Ascorbate is linked to the complex of ulaA group + ulaC/JHW33_00740 [ulaC]/JHW33_17415 [ulaC] + ulaB/JHW33_00745 [ulaB]/JHW33_17410 [ulaB] (relation type not given)
Cellobiose/Chitobiose is linked to the complex of chbC group + JHW33_05190 [celA] group + chbA/JHW33_20760 [celC]/JHW33_22970 [celC] (relation type not given)

Genes
fruK (JHW33_01185): 1-phosphofructokinase [K00882; EC 2.7.1.56]
ascF (JHW33_04935): PTS cellobiose/arbutin/salicin transporter subunit IIBC [K02753; EC 2.7.1.-]
bglF (JHW33_02835): PTS beta-glucoside transporter subunit IIABC [K02757; EC 2.7.1.-]
JHW33_13755: PTS transporter subunit EIIC [K02757; EC 2.7.1.-]
JHW33_25715: PTS transporter subunit EIIC [K02757; EC 2.7.1.-]
JHW33_20760: PTS lactose/cellobiose transporter subunit IIA [K02759; EC 2.7.1.196, 2.7.1.205]
JHW33_22970: PTS lactose/cellobiose transporter subunit IIA [K02759; EC 2.7.1.196, 2.7.1.205]
chbA (JHW33_23500): PTS N,N'-diacetylchitobiose transporter subunit IIA [K02759; EC 2.7.1.196, 2.7.1.205]
JHW33_05190: PTS cellobiose transporter subunit IIB [K02760; EC 2.7.1.196, 2.7.1.205]
JHW33_17575: PTS sugar transporter subunit IIB [K02760; EC 2.7.1.196, 2.7.1.205]
JHW33_20775: PTS sugar transporter subunit IIB [K02760; EC 2.7.1.196, 2.7.1.205]
JHW33_22980: PTS sugar transporter subunit IIB [K02760; EC 2.7.1.196, 2.7.1.205]
JHW33_23490: PTS sugar transporter subunit IIB [K02760; EC 2.7.1.196, 2.7.1.205]
JHW33_16285: PTS sugar transporter subunit IIC [K02761]
JHW33_17580: PTS cellobiose transporter subunit IIC [K02761]
JHW33_20765: PTS sugar transporter subunit IIC [K02761]
JHW33_22975: PTS sugar transporter subunit IIC [K02761]
chbC (JHW33_23495): PTS N,N'-diacetylchitobiose transporter subunit IIC [K02761]
fruA (JHW33_01190): PTS fructose transporter subunit IIBC [K02770; EC 2.7.1.202]
gatA (JHW33_11535): PTS galactitol transporter subunit IIA [K02773; EC 2.7.1.200]
gatB (JHW33_11540): PTS galactitol transporter subunit IIB [K02774; EC 2.7.1.200]
JHW33_11545: PTS galactitol transporter subunit IIC [K02775]
crr (JHW33_22230): PTS glucose transporter subunit IIA [K02777; EC 2.7.1.-]
ptsG (JHW33_08920): PTS glucose transporter subunit IIBC [K02779; EC 2.7.1.199]
srlB (JHW33_12610): PTS glucitol/sorbitol transporter subunit IIA [K02781; EC 2.7.1.198]
JHW33_12615: PTS glucitol/sorbitol transporter subunit IIB [K02782; EC 2.7.1.198]
srlA (JHW33_12620): PTS glucitol/sorbitol transporter subunit IIC [K02783]
ptsH (JHW33_22240): phosphocarrier protein Hpr [K02784]
JHW33_05890: PTS maltose transporter subunit IICB [K02791; EC 2.7.1.199, 2.7.1.208]
JHW33_19930: PTS transporter subunit EIIC [K02791; EC 2.7.1.199, 2.7.1.208]
JHW33_20715: PTS transporter subunit EIIC [K02791; EC 2.7.1.199, 2.7.1.208]
manX (JHW33_08685): PTS mannose transporter subunit IIAB [K02794; EC 2.7.1.191]
JHW33_08690: PTS mannose/fructose/sorbose transporter subunit IIC [K02795]
JHW33_08695: PTS mannose transporter subunit IID [K02796]
JHW33_16790: PTS mannitol transporter subunit IICBA [K02800; EC 2.7.1.197]
JHW33_10110: PTS transporter subunit EIIC [K02804; EC 2.7.1.193]
ptsN (JHW33_14235): PTS IIA-like nitrogen regulatory protein PtsN [K02806; EC 2.7.1.-]
JHW33_11345: PTS transporter subunit EIIC [K02810; EC 2.7.1.211]
JHW33_25150: PTS sucrose transporter subunit IIBC [K02810; EC 2.7.1.211]
treB (JHW33_19255): PTS trehalose transporter subunit IIBC [K02819; EC 2.7.1.201]
JHW33_00740: PTS sugar transporter subunit IIA [K02821; EC 2.7.1.194]
JHW33_17415: PTS sugar transporter subunit IIA [K02821; EC 2.7.1.194]
ulaC (JHW33_17700): PTS ascorbate transporter subunit IIA [K02821; EC 2.7.1.194]
JHW33_00745: PTS sugar transporter subunit IIB [K02822; EC 2.7.1.194]
JHW33_17410: PTS sugar transporter subunit IIB [K02822; EC 2.7.1.194]
ulaB (JHW33_17695): PTS ascorbate transporter subunit IIB [K02822; EC 2.7.1.194]
JHW33_00750: PTS ascorbate transporter subunit IIC [K03475]
JHW33_17405: PTS sugar transporter subunit IIC [K03475]
ulaA (JHW33_17690): PTS ascorbate transporter subunit IIC [K03475]
JHW33_25550: hypothetical protein [K03475]
ptsI (JHW33_22235): phosphoenolpyruvate-protein phosphotransferase PtsI [K08483; EC 2.7.3.9]
ptsP (JHW33_20830): phosphoenolpyruvate--protein phosphotransferase [K08484; EC 2.7.3.9]
npr (JHW33_14245): PTS phosphocarrier protein NPr [K08485]
fruB (JHW33_01180): fused PTS fructose transporter subunit IIA/HPr protein [K11183; EC 2.7.1.202]
mngA (JHW33_20485): PTS 2-O-a-mannosyl-D-glycerate transporter subunit IIABC [K11200; EC 2.7.1.195]

This pathway is Phosphotransferase system (PTS) - Rahnella aceris ZF458.
KEGG pathway race02060
Class: Environmental Information Processing > Membrane transport

The phosphoenolpyruvate (PEP)-dependent phosphotransferase system (PTS) is a major mechanism used by bacteria for uptake of carbohydrates, particularly hexoses, hexitols, and disaccharides, where the source of energy is from PEP. The PTS consists of two general components, enzyme I (EI) and histidine phosphocarrier protein (HPr), and of membrane-bound sugar specific permeases (enzymes II). Each enzyme II (EII) complex consists of one or two hydrophobic integral membrane domains (domains C and D) and two hydrophilic domains (domains A and B). EII complexes may exist as distinct proteins or as a single multidomain protein. The PTS catalyzes the uptake of carbohydrates and their conversion into their respective phosphoesters during transport. There are four successive phosphoryl transfers in the PTS. Initial autophosphorylation of EI, using PEP as a substrate, is followed by transfer of the phosphoryl group from EI to HPr. EIIA catalyzes the self-phosphoryl transfer from HPr after which the phosphoryl group is transferred to histidine or cysteine residues of EIIB. The sugar is transported through the membrane-bound EIIC and is phosphorylated by the appropriate sugar-specific EIIB.
